KBase model GCF_000022265.1: Riboflavin metabolism
Organism: Geotalea daltonii FRC-32
9 reactions and 5 genes.
The model file names no subsystems; reactions are grouped by the subsystem or pathway that their identifiers have in BiGG, VMH, KEGG or MetaCyc, so a group may be only a fragment of its pathway.

1. D-ribulose 5-phosphate formate-lyase (L-3,4-dihydroxybutan-2-one 4-phosphate-forming) (rxn05040_c0), EC 4.1.99.12
   D-Ribulose5-phosphate => Formate + H+ + 3-4-dihydroxy-2-butanone4-phosphate  (cytosol)
   Genes: GEOB_RS13280

2. 5-amino-6-(D-ribitylamino)uracil butanedionetransferase (rxn03080_c0), EC 2.5.1.78
   4--1-D-Ribitylamino-5-aminouracil + 3-4-dihydroxy-2-butanone4-phosphate <=> 2 H2O + Phosphate + H+ + 6-7-Dimethyl-8--1-D-ribityllumazine  (cytosol)
   Genes: GEOB_RS13285

3. 6,7-Dimethyl-8-(1-D-ribityl)lumazine:6,7-dimethyl-8-(1-D-ribityl)lumazine 2,3-butanediyltransferase (rxn00048_c0), EC 2.5.1.9
   H+ + 2 6-7-Dimethyl-8--1-D-ribityllumazine => Riboflavin + 4--1-D-Ribitylamino-5-aminouracil  (cytosol)
   Genes: GEOB_RS13275

4. ATP:riboflavin 5'-phosphotransferase (rxn00392_c0), EC 2.7.1.26
   ATP + Riboflavin <=> ADP + FMN + H+  (cytosol)
   Genes: GEOB_RS16800

5. ATP:FMN adenylyltransferase (rxn00122_c0), EC 2.7.7.2
   ATP + FMN => PPi + FAD  (cytosol)
   Genes: GEOB_RS16800

6. GTP 7,8-8,9-dihydrolase (diphosphate-forming) (rxn00300_c0), EC 3.5.4.25
   3 H2O + GTP => PPi + Formate + 3 H+ + 2,5-Diamino-6-(5'-phosphoribosylamino)-4-pyrimidineone  (cytosol)
   Genes: GEOB_RS13280

7. 2,5-Diamino-6-hydroxy-4-(5-phosphoribosylamino)-pyrimidine 2-aminohydrolase (rxn02475_c0), EC 3.5.4.26
   H2O + H+ + 2,5-Diamino-6-(5'-phosphoribosylamino)-4-pyrimidineone => NH3 + 5-Amino-6--5-phosphoribosylaminouracil  (cytosol)
   Genes: GEOB_RS13270

8. 5-amino-6-(5-phosphoribitylamino)uracil:NADP+ 1'-oxidoreductase (rxn02474_c0), EC 1.1.1.193
   NADP + 5-Amino-6--5-phosphoribitylaminouracil <=> NADPH + H+ + 5-Amino-6--5-phosphoribosylaminouracil  (cytosol)
   Genes: GEOB_RS13270

9. pyrimidine phosphatase (rxn05039_c0), EC 3.1.3.-, 3.1.3.104
   H2O + 5-Amino-6--5-phosphoribitylaminouracil => Phosphate + 4--1-D-Ribitylamino-5-aminouracil  (cytosol)